# Cyanoamino acid metabolism - Alicyclobacillus acidocaldarius subsp. acidocaldarius Tc-4-1
KEGG pathway aad00460
Organism: Alicyclobacillus acidocaldarius subsp. acidocaldarius Tc-4-1 (Prokaryotes > Bacteria > Bacilli > Alicyclobacillus)
Projected from a reference pathway through KEGG orthologs, so not all of it need apply to this organism.
Class: Metabolism > Metabolism of other amino acids

[Reactions]
* Formamide => Ammonia. Formamide + H2O <=> Formate + Ammonia (R00524, EC 3.5.1.49). Catalysed by formamidase: TC41_2592.
* 3-Cyano-L-alanine => gamma-Glutamyl-beta-cyanoalanine. 3-Cyano-L-alanine + L-Glutamate <=> gamma-Glutamyl-beta-cyanoalanine + H2O (R03970, EC 2.3.2.2). Catalysed by gamma-glutamyltranspeptidase / glutathione hydrolase: ggt (TC41_0099).
* 3-Aminopropiononitrile => gamma-Glutamyl-beta-aminopropiononitrile. 3-Aminopropiononitrile + L-Glutamate <=> gamma-Glutamyl-beta-aminopropiononitrile + H2O (R03971, EC 2.3.2.2). Catalysed by gamma-glutamyltranspeptidase / glutathione hydrolase: ggt.
* Dhurrin => (S)-4-Hydroxymandelonitrile. Dhurrin + H2O <=> (S)-4-Hydroxymandelonitrile + beta-D-Glucose (R10035, EC 3.2.1.21). Catalysed by beta-glucosidase: bglX (TC41_0453); beta-glucosidase: TC41_1995.
* Glycine <=> L-Serine. 5,10-Methylenetetrahydrofolate + Glycine + H2O <=> Tetrahydrofolate + L-Serine (R00945, EC 2.1.2.1). Catalysed by glycine hydroxymethyltransferase: glyA (TC41_3103).
* Prunasin => Mandelonitrile. Prunasin + H2O <=> Mandelonitrile + D-Glucose (R02558, EC 3.2.1.21). Catalysed by beta-glucosidase: bglX; beta-glucosidase: TC41_1995.
* Amygdalin => Prunasin. Prunasin + D-Glucose <=> Amygdalin + H2O (R02985, EC 3.2.1.21). Catalysed by beta-glucosidase: bglX; beta-glucosidase: TC41_1995.
* Lotaustralin => (2R)-2-Hydroxy-2-methylbutanenitrile. Lotaustralin + H2O <=> (2R)-2-Hydroxy-2-methylbutanenitrile + beta-D-Glucose (R10039, EC 3.2.1.21). Catalysed by beta-glucosidase: bglX; beta-glucosidase: TC41_1995.
* Linamarin => Acetone cyanohydrin. Linamarin + H2O <=> Acetone cyanohydrin + beta-D-Glucose (R10040, EC 3.2.1.21). Catalysed by beta-glucosidase: bglX; beta-glucosidase: TC41_1995.
